One subsystem of AGORA2 Cutibacterium acnes HL063PA1, a genome-scale metabolic model of Cutibacterium acnes HL063PA1, version 2.01: 17 reactions and 24 genes.

reaction | equation | compartment | EC | gene rule | PMID
NAD Kinase | ATP + Nicotinamide adenine dinucleotide -> ADP + proton + Nicotinamide adenine dinucleotide phosphate | cytosol | 2.7.1.23 | HMPREF9611_RS00775 or WP_002519392.1 | -
NAD kinase (dTTP) | dTTP + Nicotinamide adenine dinucleotide -> dTDP + proton + Nicotinamide adenine dinucleotide phosphate | cytosol | 2.7.1.23 | HMPREF9611_RS00775 or WP_002519392.1 | -
NADP phosphatase | Water + Nicotinamide adenine dinucleotide phosphate -> Nicotinamide adenine dinucleotide + hydrogenphosphate | cytosol | 3.1.3.-, 3.1.3.1, 3.1.3.2 | WP_032497236.1 | -
nicotinamide-nucleotide adenylyltransferase | ATP + proton + NMN -> Nicotinamide adenine dinucleotide + Diphosphate | cytosol | 2.7.7.1, 2.7.7.18 | (WP_002516532.1 or HMPREF9611_RS10020) or HMPREF9611_RS03425 | -
NMN phosphatase | ADP + proton + NMN -> ATP + N-Ribosylnicotinamide | cytosol | 3.1.3.2 | HMPREF9611_RS05450 | -
Purine-Nucleoside Phosphorylase | hydrogenphosphate + N-Ribosylnicotinamide <-> proton + Nicotinamide + alpha-D-Ribose 1-phosphate | cytosol | 2.4.2.-, 2.4.2.1 | HMPREF9611_RS00710 or WP_002519602.1 | -
nicotinamidase | Water + Nicotinamide -> Nicotinate + Ammonium | cytosol | 3.5.1.19 | HMPREF9611_RS02735 or WP_002515543.1 | -
NAPRTase | proton + Nicotinate + 5-Phospho-alpha-D-ribose 1-diphosphate -> Nicotinate D-ribonucleotide + Diphosphate | cytosol | 2.4.2.11 | HMPREF9611_RS09950 or WP_002516151.1 | -
Nicotinate-Nucleotide Adenylyltransferase | ATP + proton + Nicotinate D-ribonucleotide -> Deamino-NAD+ + Diphosphate | cytosol | 2.7.7.1, 2.7.7.18 | 765113.3.1653_4.peg | -
NAD synthase (nh3) | ATP + Deamino-NAD+ + Ammonium -> AMP + proton + Nicotinamide adenine dinucleotide + Diphosphate | cytosol | 6.3.1.5, 6.3.5.1 | 765113.3.276.peg | -
NAD Synthase (Glutamine-Hydrolysing) | ATP + Deamino-NAD+ + L-glutamine + Water -> AMP + L-glutamate + proton + Nicotinamide adenine dinucleotide + Diphosphate | cytosol | 6.3.5.1 | HMPREF9611_RS09835 | -
Nicotinate-nucleotide dimethylbenzimidazole phosphoribosyltransferase | 5,6-Dimethylbenzimidazole + Nicotinate D-ribonucleotide -> N1-(5-Phospho-alpha-D-ribosyl)-5,6-dimethylbenzimidazole + proton + Nicotinate | cytosol | 2.4.2.21 | WP_002518760.1 or HMPREF9611_RS06895 or HMPREF9611_RS02925 | -
nucleotide phosphatase | proton + Nicotinate + alpha-D-Ribose 1-phosphate <-> Nicotinate D-ribonucleoside + hydrogenphosphate | cytosol | 2.4.2.1 | HMPREF9611_RS00710 or WP_002519602.1 | -
Nicotinate D-Ribonucleotide Phosphohydrolase | Water + Nicotinate D-ribonucleotide -> Nicotinate D-ribonucleoside + hydrogenphosphate | cytosol | 3.1.3.-, 3.1.3.5 | HMPREF9611_RS10505 or HMPREF9611_RS10500 | -
Nicotinamide-D-Ribonucleotide Amidohydrolase | Water + NMN <-> Ammonium + Nicotinate D-ribonucleotide | cytosol | 3.5.1.42 | WP_002517003.1 | -
NAD(P) transhydrogenase (B-specific) | Nicotinamide adenine dinucleotide + Nicotinamide adenine dinucleotide phosphate - reduced <-> Nicotinamide adenine dinucleotide - reduced + Nicotinamide adenine dinucleotide phosphate | cytosol | 1.6.1.1 | HMPREF9611_RS04405 or HMPREF9611_RS04400 | -
NAD(P) transhydrogenase | 2 proton [extracellular space] + Nicotinamide adenine dinucleotide - reduced [cytosol] + Nicotinamide adenine dinucleotide phosphate [cytosol] -> 2 proton [cytosol] + Nicotinamide adenine dinucleotide [cytosol] + Nicotinamide adenine dinucleotide phosphate - reduced [cytosol] | several | 1.6.1.1 | HMPREF9611_RS04400 and HMPREF9611_RS04405 | -

Genes: HMPREF9611_RS00775, WP_002519392.1, WP_032497236.1, 765113.3.276.peg, HMPREF9611_RS09835, HMPREF9611_RS09950, WP_002516151.1, WP_002516532.1, HMPREF9611_RS10020, HMPREF9611_RS03425, HMPREF9611_RS05450, HMPREF9611_RS02735, WP_002515543.1, 765113.3.1653_4.peg, WP_002518760.1, HMPREF9611_RS06895, HMPREF9611_RS02925, HMPREF9611_RS00710, WP_002519602.1, HMPREF9611_RS10505, HMPREF9611_RS10500, HMPREF9611_RS04405, HMPREF9611_RS04400, WP_002517003.1

Subsystem: NAD metabolism